AGORA2 Enterococcus faecalis TX0017: Purine catabolism
Organism: Enterococcus faecalis TX0017
23 reactions and 33 genes.

reaction | equation | compartment | EC | gene rule | PMID
5aizc decarboxylase | 5-amino-1-(5-phospho-D-ribosyl)imidazole-4-carboxylate + H+ -> 5-amino-1-(5-phospho-D-ribosyl)imidazole + CO2 | cytosol | 4.1.1.21 | (HMPREF9500_RS13710 and (HMPREF9500_RS09455 or HMPREF9500_RS13715)) or (HMPREF9500_RS13715 or HMPREF9500_RS09455) or HMPREF9500_RS13710 or WP_002355450.1 | -
5-Hydroxyisourate amidohydrolase | 5-Hydroxyisourate + H2O <-> 5-Hydroxy-2-oxo-4-ureido-2,5-dihydro-1H-imidazole-5-carboxylate + H+ | cytosol | - | HMPREF9500_RS14050 or WP_002364044.1 or WP_002355715.1 | -
2-oxo-4-hydroxy-4-carboxy-5-ureidoimidazoline decarboxylase | 5-Hydroxy-2-oxo-4-ureido-2,5-dihydro-1H-imidazole-5-carboxylate + H+ -> Allantoin + CO2 | cytosol | 4.1.1.97 | WP_002355939.1 | -
allantoinase | Allantoin + H2O -> allantoate + H+ | cytosol | 3.5.2.5 | HMPREF9500_RS06035 | -
Adenosine Deaminase | Adenosine + H2O + H+ -> Inosine + Ammonium | cytosol | 3.5.4.4 | HMPREF9500_RS17880 or WP_002356163.1 | -
Purine-Nucleoside Phosphorylase (Inosine) | Inosine + phosphate <-> Hypoxanthine + alpha-D-Ribose 1-phosphate | cytosol | 2.4.2.1, 2.4.2.15 | (HMPREF9500_RS17945 or HMPREF9500_RS17950) or (WP_002356181.1 or WP_002356180.1) | -
Purine-Nucleoside Phosphorylase (Deoxyinosine) | Deoxyinosine + phosphate <-> 2-Deoxy-D-ribose 1-phosphate + Hypoxanthine | cytosol | 2.4.2.1, 2.4.2.4 | (HMPREF9500_RS17950 or HMPREF9500_RS17945) or (WP_002356180.1 or WP_002356181.1) | -
Purine-Nucleoside Phosphorylase (Deoxyadenosine) | 2-deoxyadenosine + phosphate <-> 2-Deoxy-D-ribose 1-phosphate + Adenine | cytosol | 2.4.2.1 | (HMPREF9500_RS17945 or HMPREF9500_RS17950) or (WP_002356181.1 or WP_002356180.1) | -
Purine-Nucleoside Phosphorylase (Deoxyguanosine) | Deoxyguanosine + phosphate <-> 2-Deoxy-D-ribose 1-phosphate + Guanine | cytosol | 2.4.2.1, 2.4.2.4 | (HMPREF9500_RS17945 or HMPREF9500_RS17950) or (WP_002356180.1 or WP_002356181.1) | -
Guanine Deaminase | Guanine + H2O + H+ -> Ammonium + Xanthine | cytosol | 3.5.4.3 | WP_002400854.1 or (WP_002356163.1 or HMPREF9500_RS17880) | -
Xanthine hydrolysis | H2O + Xanthine <-> 5-Ureido-4-imidazole carboxylate + H+ | cytosol | - | HMPREF9500_RS06100 or HMPREF9500_RS15175 or WP_002399455.1 | -
5-Ureido-4-imidazole carboxylate hydrolase | 5-Ureido-4-imidazole carboxylate + H2O + 2 H+ <-> 4-Amino-5-imidazolecarboxylic acid + CO2 + Ammonium | cytosol | - | HMPREF9500_RS16675 or WP_002363185.1 | -
xanthine phosphoribosyltransferase | 5-Phospho-alpha-D-ribose 1-diphosphate + Xanthine -> Diphosphate + Xanthosine 5-phosphate | cytosol | 2.4.2.22, 2.4.2.8 | (HMPREF9500_RS09225 or WP_002356260.1) or (WP_002400819.1 or HMPREF9500_RS09470) | -
Xanthine:NAD+ Oxidoreductase | H2O + NAD+ + Xanthine -> H+ + NADH + Urate | cytosol | 1.17.1.4 | HMPREF9500_RS10255 and unknown gene and HMPREF9500_RS10255 | -
Urate-3-ribonucleoside:orthophosphate D-ribosyltransferase | phosphate + Urate-3-ribonucleoside <-> alpha-D-Ribose 1-phosphate + Urate | cytosol | - | WP_002356165.1 or HMPREF9500_RS17890 | -
Purine nucleoside:orthophosphate ribosyltransferase | Nebularine + phosphate <-> Purine + alpha-D-Ribose 1-phosphate | cytosol | - | WP_002356181.1 or WP_002356180.1 | -
Purine-Nucleoside Phosphorylase (Guanosine) | Guanosine + phosphate <-> Guanine + alpha-D-Ribose 1-phosphate | cytosol | 2.4.2.1, 2.4.2.15 | (HMPREF9500_RS17950 or HMPREF9500_RS17945) or (WP_002356180.1 or WP_002356181.1) | -
adenosine hydrolase | Adenosine + H2O -> Adenine + D-ribose | cytosol | 3.2.2.8 | WP_002372239.1 or HMPREF9500_RS07585 | -
N-Formiminoglycine hydroxylase | N-Formimidoylglycine <-> 4-Imidazolone + H2O + H+ | cytosol | - | HMPREF9500_RS06100 or HMPREF9500_RS15175 or WP_002399455.1 | -
5-Nucleotidase (IMP) | H2O + IMP -> Inosine + phosphate | cytosol | 3.1.3.5, 3.1.3.99 | HMPREF9500_RS06290 or WP_002386325.1 | -
Ureidoglycine aminohydrolase | H2O + Ureidoglycine <-> Ammonium + (-)-Ureidoglycolate | cytosol | 3.5.3.26 | HMPREF9500_RS16675 or WP_002363185.1 | -
ureidoglycolate dehydrogenase | NAD+ + (-)-Ureidoglycolate -> H+ + NADH + Oxalureate | cytosol | 1.1.1.154 | WP_002387891.1 or WP_002387891.1 | -
(S)-urdglyc[c]:nad[c]P+ oxidoreductase | NADP+ + (-)-Ureidoglycolate <-> H+ + NADPH + Oxalureate | cytosol | 1.1.1.154 | WP_002387891.1 or WP_002387891.1 | -

Genes: HMPREF9500_RS13710, HMPREF9500_RS09455, HMPREF9500_RS13715, WP_002355450.1, HMPREF9500_RS14050, WP_002364044.1, WP_002355715.1, HMPREF9500_RS17880, WP_002356163.1, WP_002372239.1, HMPREF9500_RS07585, HMPREF9500_RS06035, WP_002355939.1, HMPREF9500_RS06100, HMPREF9500_RS15175, WP_002399455.1, WP_002400854.1, HMPREF9500_RS06290, WP_002386325.1, WP_002356181.1, WP_002356180.1, HMPREF9500_RS17945, HMPREF9500_RS17950, HMPREF9500_RS16675, WP_002363185.1, WP_002387891.1, WP_002356165.1, HMPREF9500_RS17890, HMPREF9500_RS09225, WP_002356260.1, WP_002400819.1, HMPREF9500_RS09470, HMPREF9500_RS10255